Pyrimidine metabolism in Limosilactobacillus fermentum CECT 5716
Subsystem of Lactobacillus fermentum CECT 5716 (Tjmoutinho/Lactobacillus), a genome-scale metabolic model of Limosilactobacillus fermentum CECT 5716. It holds 42 reactions and 53 genes.
The model file names no subsystems; reactions are grouped by the subsystem or pathway that their identifiers have in BiGG, VMH, KEGG or MetaCyc, so a group may be only a fragment of its pathway.

- ATP + CMP + H+ <-> ADP + CDP in the cytosol. ATP:CMP phosphotransferase (EC 2.7.4.14, 2.7.4.25), encoded by 712938_._3_._peg_._1043.
- CDP + trdrd -> H2O + dCDP + trdox in the cytosol. 2'-Deoxycytidine diphosphate:oxidized-thioredoxin 2'-oxidoreductase (EC 1.17.4.1), encoded by (712938_._3_._peg_._2096 or 712938_._3_._peg_._2097 or 712938_._3_._peg_._239) and (712938_._3_._peg_._2098 or 712938_._3_._peg_._240) and (712938_._3_._peg_._2099 or 712938_._3_._peg_._2196).
- ATP + dCDP <-> ADP + dCTP in the cytosol. ATP:dCDP phosphotransferase (EC 2.7.4.6), encoded by 712938_._3_._peg_._1211.
- ATP + H+ + dCMP <-> ADP + dCDP in the cytosol. ATP:dCMP phosphotransferase (EC 2.7.4.14, 2.7.4.25), encoded by 712938_._3_._peg_._1043.
- NADPH + H+ + trdox <-> NADP + trdrd in the cytosol. NADPH:oxidized-thioredoxin oxidoreductase (EC 1.6.4.5, 1.8.1.9), encoded by 712938_._3_._peg_._2134 or 712938_._3_._peg_._312.
- CTP + trdrd -> H2O + dCTP + trdox in the cytosol. 2'-Deoxyuridine 5'-triphosphate:oxydized-thioredoxin 2'-oxidoreductase (EC 1.17.4.2), encoded by 712938_._3_._peg_._1694.
- UTP + trdrd -> H2O + dUTP + trdox in the cytosol. 2'-Deoxyuridine 5'-triphosphate:oxydized-thioredoxin 2'-oxidoreductase (EC 1.17.4.2), encoded by 712938_._3_._peg_._1694.
- ATP + dUDP <-> ADP + dUTP in the cytosol. ATP:dUDP phosphotransferase (EC 2.7.4.6), encoded by 712938_._3_._peg_._1211.
- H2O + dUTP -> PPi + 2 H+ + dUMP in the cytosol. dUTP nucleotidohydrolase (EC 3.6.1.19, 3.6.1.23), encoded by 712938_._3_._peg_._215 or 712938_._3_._peg_._1921.
- ATP + Deoxyuridine <-> ADP + H+ + dUMP in the cytosol. ATP:deoxyuridine 5'-phosphotransferase (EC 2.7.1.21), encoded by 712938_._3_._peg_._420.
- ATP + H+ + dUMP <-> ADP + dUDP in the cytosol. ATP:dUMP phosphotransferase (EC 2.7.4.4, 2.7.4.9), encoded by 712938_._3_._peg_._1548.
- 5-10-Methylenetetrahydrofolate + dUMP -> dTMP + Dihydrofolate in the cytosol. 5,10-Methylenetetrahydrofolate:dUMP C-methyltransferase (EC 2.1.1.45), encoded by 712938_._3_._peg_._1054.
- ATP + Thymidine <-> ADP + H+ + dTMP in the cytosol. ATP:thymidine 5'-phosphotransferase (EC 2.7.1.21), encoded by 712938_._3_._peg_._420.
- ATP + H+ + dTMP <-> ADP + dTDP in the cytosol. ATP:dTMP phosphotransferase (EC 2.7.4.12, 2.7.4.13, 2.7.4.9), encoded by 712938_._3_._peg_._247.
- ATP + dTDP <-> ADP + TTP in the cytosol. ATP:dTDP phosphotransferase (EC 2.7.4.6), encoded by 712938_._3_._peg_._1211.
- UDP + trdrd -> H2O + dUDP + trdox in the cytosol. 2'-Deoxyuridine 5'-diphosphate:oxidized-thioredoxin 2'-oxidoreductase (EC 1.17.4.1), encoded by (712938_._3_._peg_._2096 or 712938_._3_._peg_._2097 or 712938_._3_._peg_._239) and (712938_._3_._peg_._2098 or 712938_._3_._peg_._240) and (712938_._3_._peg_._2099 or 712938_._3_._peg_._2196).
- ATP + CDP <-> ADP + CTP in the cytosol. ATP:CDP phosphotransferase (EC 2.7.4.6), encoded by 712938_._3_._peg_._1211.
- ATP + NH3 + UTP <-> ADP + Phosphate + CTP + 2 H+ in the cytosol. UTP:ammonia ligase(ADP-forming) (EC 6.3.4.2), encoded by 712938_._3_._peg_._140 or 712938_._3_._peg_._2037.
- H2O + H+ + Cytosine -> NH3 + Uracil in the cytosol. Cytosine aminohydrolase (EC 3.5.4.1), encoded by 712938_._3_._peg_._1082.
- NAD + Hydrouracil <-> NADH + H+ + Uracil in the cytosol. 5,6-Dihydrouracil:NAD+ oxidoreductase (EC 1.3.1.1), encoded by 712938_._3_._peg_._1342.
- Uracil + ribose-5-phosphate -> H2O + Pseudouridine 5'-phosphate in the cytosol. uracil hydro-lyase (adding D-ribose 5-phosphate;pseudouridine-5'-phosphate-forming) (EC 3.2.-.-, 4.2.1.70), encoded by (712938_._3_._peg_._1417 or 712938_._3_._peg_._1418) and 712938_._3_._peg_._1037.
- Uracil + PRPP -> PPi + H+ + UMP in the cytosol. UMP:diphosphate phospho-alpha-D-ribosyltransferase (EC 2.4.2.9), encoded by 712938_._3_._peg_._425 and 712938_._3_._peg_._58.
- GTP + Uridine <-> GDP + H+ + UMP in the cytosol. GTP:uridine 5'-phosphotransferase (EC 2.7.1.48), encoded by 712938_._3_._peg_._1583.
- ATP + H+ + UMP <-> ADP + UDP in the cytosol. ATP:UMP phosphotransferase (EC 2.7.4.14, 2.7.4.22, 2.7.4.4), encoded by 712938_._3_._peg_._1876 or 712938_._3_._peg_._1548.
- ATP + Uridine <-> ADP + H+ + UMP in the cytosol. ATP:uridine 5'-phosphotransferase (EC 2.7.1.48), encoded by 712938_._3_._peg_._1583.
- ITP + Uridine <-> H+ + IDP + UMP in the cytosol. ITP:uridine 5'-phosphotransferase (EC 2.7.1.48), encoded by 712938_._3_._peg_._1583.
- ITP + Cytidine <-> CMP + H+ + IDP in the cytosol. ITP:cytidine 5'-phosphotransferase (EC 2.7.1.48), encoded by 712938_._3_._peg_._1043.
- H2O + H+ + dCMP -> NH3 + dUMP in the cytosol. dCMP aminohydrolase (EC 3.5.4.12), encoded by 712938_._3_._peg_._635.
- PRPP + Orotate -> PPi + H+ + Orotidylic acid in the cytosol. Orotidine-5'-phosphate:diphosphate phospho-alpha-D-ribosyl-transferase (EC 2.4.2.10), encoded by 712938_._3_._peg_._62 or (712938_._3_._peg_._2358 or 712938_._3_._peg_._2359).
- H+ + Orotidylic acid -> CO2 + UMP in the cytosol. orotidine-5'-phosphate carboxy-lyase (UMP-forming) (EC 4.1.1.23), encoded by 712938_._3_._peg_._59 or 712938_._3_._peg_._60 or 712938_._3_._peg_._61.
- H2O + S-Dihydroorotate <-> H+ + N-Carbamoyl-L-aspartate in the cytosol. (S)-Dihydroorotate amidohydrolase (EC 3.5.2.3), encoded by 712938_._3_._peg_._1479 or 712938_._3_._peg_._1480 or 712938_._3_._peg_._1481.
- GTP + Cytidine <-> GDP + CMP + H+ in the cytosol. GTP:cytidine 5'-phosphotransferase (EC 2.7.1.-, 2.7.1.48), encoded by 712938_._3_._peg_._1583.
- H2O + H+ + 5-Methylcytosine -> NH3 + Thymine in the cytosol. 5-Methylcytosine aminohydrolase (EC 3.5.4.1), encoded by 712938_._3_._peg_._1082.
- NAD + Dihydrothymine <-> NADH + H+ + Thymine in the cytosol. 5,6-Dihydrothymine:NAD+ oxidoreductase (EC 1.3.1.1), encoded by 712938_._3_._peg_._1342.
- H2O + 2 ATP + L-Glutamine + H2CO3 -> 2 ADP + Phosphate + L-Glutamate + 2 H+ + Carbamoylphosphate in the cytosol. hydrogen-carbonate:L-glutamine amido-ligase (ADP-forming, carbamate-phosphorylating) (EC 6.3.5.5), encoded by (712938_._3_._peg_._1412 or 712938_._3_._peg_._1413 or 712938_._3_._peg_._1414 or 712938_._3_._peg_._1475 or 712938_._3_._peg_._1476 or 712938_._3_._peg_._818 or 712938_._3_._peg_._819) and (712938_._3_._peg_._1415 or 712938_._3_._peg_._1416 or 712938_._3_._peg_._1477 or 712938_._3_._peg_._1478 or 712938_._3_._peg_._817).
- L-Aspartate + Carbamoylphosphate -> Phosphate + H+ + N-Carbamoyl-L-aspartate in the cytosol. Carbamoyl-phosphate:L-aspartate carbamoyltransferase (EC 2.1.3.2), encoded by 712938_._3_._peg_._1482.
- ATP + Cytidine <-> ADP + CMP + H+ in the cytosol. ATP:cytidine 5'-phosphotransferase (EC 2.7.1.-, 2.7.1.213, 2.7.1.48), encoded by 712938_._3_._peg_._1583.
- H2O + H+ + Deoxycytidine -> NH3 + Deoxyuridine in the cytosol. Deoxycytidine aminohydrolase (EC 3.5.4.14, 3.5.4.5), encoded by 712938_._3_._peg_._1558.
- H2O + H+ + Cytidine -> NH3 + Uridine in the cytosol. Cytidine aminohydrolase (EC 3.5.4.5), encoded by 712938_._3_._peg_._1558.
- ATP + UDP <-> ADP + UTP in the cytosol. ATP:UDP phosphotransferase (EC 2.7.4.6), encoded by 712938_._3_._peg_._1211.
- H2O + ATP + L-Glutamine + UTP -> ADP + Phosphate + L-Glutamate + CTP + 2 H+ in the cytosol. UTP:L-glutamine amido-ligase (ADP-forming) (EC 6.3.4.2), encoded by 712938_._3_._peg_._140 or 712938_._3_._peg_._2037.
- UTP + Cytidine <-> UDP + CMP + H+ in the cytosol. UTP:cytidine 5'-phosphotransferase (EC 2.7.1.48), encoded by 712938_._3_._peg_._1583.